Organism: Prevotella bryantii B14
Category: Metabolite Pathway / Metabolic
Propagated by homology from SMP0002039

## Summary
The process of oleic acid B-oxidation starts with a 2-trans,5-cis-tetradecadienoyl-CoA that can be either be processed by an enoyl-CoA hydratase by interacting with a water molecules resulting in a 3-hydroxy-5-cis-tetradecenoyl-CoA, which can be oxidized in the fatty acid beta-oxidation. On the other hand 2-trans,5-cis-tetradecadienoyl-CoA can become a 3-trans,5-cis-tetradecadienoyl-CoA through a isomerase. This results interact with a water molecule through a acyl-CoA thioesterase resulting in a hydrogen ion, a coenzyme A and a 3,5-tetradecadienoate

Pathway: Oleic Acid Oxidation (SMP0463941)